One subsystem of Path2Models BMID000000140576, a genome-scale metabolic model of Salmonella typhimurium (strain ATCC 68169 / UK-1): 22 reactions and 42 genes.
The model assigns no subsystems; reactions are grouped by the KEGG pathway of their KEGG reaction, so a group may be only a fragment of its pathway. Arrows are two-way because the pipeline did not curate directions.

- H(+) + crotonoyl-CoA(4-) + FADH2 ⇌ H(+) + butanoyl-CoA + FAD in the intracellular. Butanoyl-CoA:oxygen 2-oxidoreductase (EC 1.3.3.6, 1.3.8.1, 1.3.8.7, 1.3.99.-, 1.3.99.2, 1.3.99.3), encoded by STMUK_0315.
- H(+) + NADH(2-) + butanoyl-CoA ⇌ butanal + CoA + NAD(+) in the intracellular. butanal:NAD+ oxidoreductase (CoA-acylating) (EC 1.2.1.10, 1.2.1.57), encoded by STMUK_1722.
- H(+) + NADH(2-) + butanal ⇌ butan-1-ol + NAD(+) in the intracellular. R03544 (EC 1.1.1.-), no gene assigned.
- H(+) + butanal + NADPH ⇌ butan-1-ol + NADP(+) in the intracellular. R03545 (EC 1.1.1.-), no gene assigned.
- 2 H(+) + succinate(2-) + NADPH ⇌ 4-oxobutanoate + H2O + NADP(+) in the intracellular. Succinate-semialdehyde:NADP+ oxidoreductase (EC 1.2.1.16, 1.2.1.79), encoded by STMUK_2779 or STMUK_4506 or MetaCyc_GH9O_1777_MONOMER or MetaCyc_GH9O_3459_MONOMER.
- H(+) + acetoacetyl-CoA(4-) + NADPH ⇌ (S)-3-hydroxybutanoyl-CoA(4-) + NADP(+) in the intracellular. (S)-3-Hydroxybutanoyl-CoA:NADP+ oxidoreductase (EC 1.1.1.157, 1.1.1.35), encoded by STMUK_2418 or STMUK_3967.
- H(+) + NADH(2-) + acetoacetyl-CoA(4-) ⇌ (S)-3-hydroxybutanoyl-CoA(4-) + NAD(+) in the intracellular. (S)-3-Hydroxybutanoyl-CoA:NAD+ oxidoreductase (EC 1.1.1.157, 1.1.1.211, 1.1.1.35), encoded by STMUK_2418 or STMUK_3967.
- H2O + crotonoyl-CoA(4-) ⇌ (S)-3-hydroxybutanoyl-CoA(4-) in the intracellular. (S)-3-Hydroxybutanoyl-CoA hydro-lyase (EC 4.2.1.-, 4.2.1.116, 4.2.1.17, 4.2.1.55), encoded by STMUK_2418 or STMUK_3967.
- (R)-3-hydroxybutanoyl-CoA(4-) ⇌ (S)-3-hydroxybutanoyl-CoA(4-) in the intracellular. (S)-3-Hydroxybutanoyl-CoA 3-epimerase (EC 5.1.2.3), encoded by STMUK_2418 or STMUK_3967.
- 2 H(+) + NADH(2-) + succinate(2-) ⇌ 4-oxobutanoate + H2O + NAD(+) in the intracellular. Succinate-semialdehyde:NAD+ oxidoreductase (EC 1.2.1.16, 1.2.1.24), encoded by STMUK_2779 or STMUK_4506.
- H(+) + NADH(2-) + crotonoyl-CoA(4-) ⇌ butanoyl-CoA + NAD(+) in the intracellular. Butanoyl-CoA:(acceptor) 2,3-oxidoreductase (EC 1.3.1.44, 1.3.8.1, 1.3.99.2), encoded by STMUK_0315.
- acetyl-CoA(4-) + butyrate ⇌ butanoyl-CoA + acetate in the intracellular. Butanoyl-CoA:acetate CoA-transferase (EC 2.8.3.8), encoded by MetaCyc_GH9O_3878_MONOMER.
- H(+) + butanoyl-CoA + NADPH ⇌ butanal + CoA + NADP(+) in the intracellular. butanal:NADP+ oxidoreductase (CoA-acylating) (EC 1.2.1.10, 1.2.1.57), encoded by MetaCyc_GH9O_1491_MONOMER.
- 4-oxobutanoate + L-glutamate ⇌ 4-aminobutanoate + 2-oxoglutarate in the intracellular. 4-aminobutanoate:2-oxoglutarate aminotransferase (EC 2.6.1.19), encoded by STMUK_2780 or MetaCyc_GH9O_3460_MONOMER.
- 4-oxobutanoate + L-alanine zwitterion ⇌ 4-aminobutanoate + pyruvate in the intracellular. 4-aminobutyrate transaminase (pyruvate dependent) (EC 2.6.1.-, 2.6.1.96), encoded by STMUK_2780.
- H(+) + 2 pyruvate ⇌ CO(2) + 2-acetyllactate in the intracellular. pyruvate:pyruvate acetaldehydetransferase (decarboxylating) (EC 2.2.1.6, 4.1.3.18), encoded by STMUK_0118 or STMUK_0119 or STMUK_3781 or STMUK_3782 or STMUK_3888 or STMUK_3889 or MetaCyc_GH9O_146_MONOMER or MetaCyc_GH9O_147_MONOMER or MetaCyc_GH9O_4707_MONOMER or MetaCyc_GH9O_4708_MONOMER or MetaCyc_GH9O_4836_MONOMER or MetaCyc_GH9O_4837_MONOMER.
- H(+) + CO(2) + reduced ferredoxin + acetyl-CoA(4-) ⇌ CoA + oxidized ferredoxin + pyruvate in the intracellular. pyruvate:ferredoxin 2-oxidoreductase (CoA-acetylating) (EC 1.2.7.-, 1.2.7.1), encoded by STMUK_0154 or STMUK_0155 or STMUK_0156 or STMUK_0848 or STMUK_0939 or STMUK_3230 or STMUK_4099 or STMUK_1620.
- CoA + pyruvate ⇌ acetyl-CoA(4-) + formate in the intracellular. Acetyl-CoA:formate C-acetyltransferase (EC 1.97.1.4, 2.3.1.54), encoded by STMUK_0848 or STMUK_0939 or STMUK_3230 or STMUK_4099 or STMUK_0154 or STMUK_0155 or STMUK_0156 or MetaCyc_GH9O_5087_MONOMER.
- CoA + acetoacetyl-CoA(4-) ⇌ 2 acetyl-CoA(4-) in the intracellular. Acetyl-CoA:acetyl-CoA C-acetyltransferase (EC 2.3.1.16, 2.3.1.9), encoded by STMUK_3007.
- succinate(2-) + Ubiquinone ⇌ Ubiquinol + fumarate(2-) in the intracellular. Succinate:ubiquinone oxidoreductase (EC 1.3.5.1), encoded by STMUK_0738 or STMUK_0739 or STMUK_0740 or STMUK_0741 or STMUK_4325 or STMUK_4326 or STMUK_4327 or STMUK_4328.
- fumarate(2-) ⇌ maleate(2-) in the intracellular. Maleate cis-trans-isomerase (EC 5.2.1.1), no gene assigned.
- H2O + crotonoyl-CoA(4-) ⇌ (R)-3-hydroxybutanoyl-CoA(4-) in the intracellular. (3R)-3-Hydroxybutanoyl-CoA hydro-lyase (EC 1.1.1.36, 4.2.1.55), no gene assigned.

Subsystem: Butanoate metabolism